# Caprolactam degradation - Escherichia coli SMS-3-5 (environmental)
KEGG pathway ecm00930
Organism: Escherichia coli SMS-3-5 (environmental) (Prokaryotes > Bacteria > Enterobacteria > Escherichia)
Genes are placed on KEGG's reference pathway by orthology. The organism may not use every step.
Class: Metabolism > Xenobiotics biodegradation and metabolism

Reactions
5-Carboxy-2-pentenoyl-CoA => (3S)-3-Hydroxyadipyl-CoA. 5-Carboxy-2-pentenoyl-CoA + H2O <=> (3S)-3-Hydroxyadipyl-CoA (R06942, EC 4.2.1.17). Catalysed by 3-hydroxyacyl-CoA dehydrogenase / enoyl-CoA hydratase / 3-hydroxybutyryl-CoA epimerase: fadJ (EcSMS35_2500); 3-hydroxyacyl-CoA dehydrogenase / enoyl-CoA hydratase / 3-hydroxybutyryl-CoA epimerase / enoyl-CoA isomerase: fadB (EcSMS35_4227).
(3S)-3-Hydroxyadipyl-CoA => 3-Oxoadipyl-CoA. (3S)-3-Hydroxyadipyl-CoA + NAD+ <=> 3-Oxoadipyl-CoA + NADH + H+ (R06941, EC 1.1.1.35). Catalysed by 3-hydroxyacyl-CoA dehydrogenase / enoyl-CoA hydratase / 3-hydroxybutyryl-CoA epimerase: fadJ; 3-hydroxyacyl-CoA dehydrogenase / enoyl-CoA hydratase / 3-hydroxybutyryl-CoA epimerase / enoyl-CoA isomerase: fadB.
